One subsystem of Zea_mays_SEED_model (pascalschlaepferprivate/fba_model_tests), a genome-scale metabolic model of an organism or community that the file does not name: 3 reactions.
The model file names no subsystems; reactions are grouped by the subsystem or pathway that their identifiers have in BiGG, VMH, KEGG or MetaCyc, so a group may be only a fragment of its pathway.

reaction | equation | compartment | EC | gene rule | PMID
RXN-9278 | NADPH + O2 + H+ + Nonaprenyl-4-hydroxybenzoate => H2O + NADP + 3,4-dihydroxy-5-all-trans-nonaprenylbenzoate | mitochondria_0 | 1.14.13.- | unknown gene | -
3-nonaprenyl-4,5-dihydroxybenzoate methyltransferase | S-Adenosyl-L-methionine + 3,4-dihydroxy-5-all-trans-nonaprenylbenzoate <=> S-Adenosyl-homocysteine + H+ + 3-(3,7,11,15,19,23-nonamethyltetracosa-2,6,10,14,18,22-hexaenyl) -4-hydroxy-5-methoxy-benzoic acid | mitochondria_0 | 2.1.1.114 | unknown gene | -
RXN-9284 | H+ + 3-(3,7,11,15,19,23-nonamethyltetracosa-2,6,10,14,18,22-hexaenyl) -4-hydroxy-5-methoxy-benzoic acid => CO2 + 2-methoxy-6-(all-trans-nonaprenyl)phenol | mitochondria_0 | 4.1.1.- | unknown gene | -

Subsystem: ubiquinol-9 biosynthesis (eukaryotic)